One subsystem of Francisella tularensis subsp. tularensis Schu 4 SEED model (ModelSEED/ProjectNotebooks), a genome-scale metabolic model of Francisella tularensis subsp. tularensis SCHU S4: 6 reactions and 4 genes.

- Phosphate + H+ + Deoxyadenosine <=> Adenine + deoxyribose-1-phosphate in the cytosol. Deoxyadenosine:orthophosphate ribosyltransferase (EC 2.4.2.1), encoded by peg.539.
- deoxyribose-1-phosphate <=> deoxyribose-5-phosphate in the cytosol. 2-Deoxy-D-ribose 1-phosphate 1,5-phosphomutase (EC 5.4.2.7), encoded by peg.509.
- deoxyribose-5-phosphate <=> Acetaldehyde + Glyceraldehyde3-phosphate in the cytosol. 2-Deoxy-D-ribose-5-phosphate acetaldehyde-lyase (EC 4.1.2.4), encoded by peg.510.
- ADP + deoxyribose-5-phosphate <=> ATP + Thyminose in the cytosol. Deoxyribokinase (EC 2.7.1.15), encoded by peg.571.
- Phosphate + H+ + Deoxyguanosine <=> Guanine + deoxyribose-1-phosphate in the cytosol. Deoxyguanosine:orthophosphate ribosyltransferase (EC 2.4.2.1), encoded by peg.539.
- Ribose 1-phosphate <=> ribose-5-phosphate in the cytosol. D-Ribose 1,5-phosphomutase (EC 5.4.2.2), encoded by peg.509.

Genes: peg.539, peg.509, peg.510, peg.571

Subsystem: Deoxyribose and Deoxynucleoside Catabolism